TCA cycle IV (2-oxoglutarate decarboxylase) in Ruminococcus champanellensis 18P13 = JCM 17042
Subsystem of Generated by homology with MetaCyc database (JunGeng/Microbiota-D3), a genome-scale metabolic model of Ruminococcus champanellensis 18P13 = JCM 17042. It holds 5 reactions and 5 genes.

1. fumarase;fumarate hydratase;fumarase C;fumarase A;fumarase B, EC 4.2.1.2
   (S)-malate ⇌ fumarate + H2O  (system)
   Genes: fumC

2. citrate synthase, EC 2.3.3.16, 2.3.3.1
   acetyl-CoA + oxaloacetate + H2O → citrate + CoA + H+  (system)
   Genes: RUM_RS05620 or WP_147645628.1

3. citrate hydro-lyase;citrate dehydratase;citrate hydro-lyase (cis-aconitate-forming);aconitase;aconitate hydratase;Cytoplasmic aconitate hydratase
   citrate ⇌ cis-aconitate + H2O  (system)
   Genes: RUM_RS10215

4. D-threo-isocitrate hydro-lyase (cis-aconitate-forming);aconitate hydratase;aconitase
   cis-aconitate + H2O ⇌ D-threo-isocitrate  (system)
   Genes: RUM_RS10215

5. isocitrate dehydrogenase;NADP-dependent isocitrate dehydrogenase;NADP+-dependent isocitrate dehydrogenase, EC 1.1.1.42
   NADP+ + D-threo-isocitrate ⇌ 2-oxoglutarate + CO2 + NADPH  (system)
   Genes: RUM_RS10205